Sphingolipid metabolism in Streptococcus thermophilus (strain ATCC BAA-250 / LMG 18311)
Subsystem of Path2Models BMID000000141855, a genome-scale metabolic model of Streptococcus thermophilus (strain ATCC BAA-250 / LMG 18311). It holds 2 reactions and 1 gene.
The model assigns no subsystems; reactions are grouped by the KEGG pathway of their KEGG reaction, so a group may be only a fragment of its pathway. Arrows are two-way because the pipeline did not curate directions.

- H(+) + UDP + lactosyl-N-acylsphingosine <-> beta-D-glucosyl-(1<->1)-ceramide + UDP-alpha-D-galactose in the intracellular. UDP-galactose:beta-D-glucosyl-(1<->1)-ceramide beta-1,4-galactosyltransferase (EC 2.4.1.274, 2.4.1.275), encoded by stu1397.
- H2O + lactosyl-N-acylsphingosine <-> beta-D-glucosyl-(1<->1)-ceramide + D-galactopyranose in the intracellular. R06099 (EC 3.2.1.23), encoded by stu1397.